Path2Models BMID000000141243: Methane metabolism
Organism: Pseudomonas aeruginosa (strain LESB58)
31 reactions and 74 genes.
The model assigns no subsystems; reactions are grouped by the KEGG pathway of their KEGG reaction, so a group may be only a fragment of its pathway. Arrows are two-way because the pipeline did not curate directions.

1. D-fructose-1,6-bisphosphate D-glyceraldehyde-3-phosphate-lyase (glycerone-phosphate-forming) (MNXR2184_i), EC 4.1.2.13
   D-fructofuranose 1,6-bisphosphate(4-) ⇌ D-glyceraldehyde 3-phosphate + glycerone phosphate  (intracellular)
   Genes: PLES_05531 or MetaCyc_GHJW_555_MONOMER or MetaCyc_GHJW_1956_MONOMER or MetaCyc_GHJW_2253_MONOMER

2. D-Fructose-1,6-bisphosphate 1-phosphohydrolase (MNXR39683_i), EC 3.1.3.11
   H2O + D-fructofuranose 1,6-bisphosphate(4-) ⇌ beta-D-fructofuranose 6-phosphate(2-) + phosphate  (intracellular)
   Genes: PLES_55001 or MetaCyc_GHJW_5589_MONOMER

3. ATP:D-fructose-6-phosphate 1-phosphotransferase (MNXR39694_i), EC 2.7.1.11
   H(+) + D-fructofuranose 1,6-bisphosphate(4-) + ADP ⇌ ATP + beta-D-fructofuranose 6-phosphate(2-)  (intracellular)
   Genes: PLES_55001

4. 3-Phosphoserine:2-oxoglutarate aminotransferase (MNXR32268_i), EC 2.6.1.52
   2-oxoglutarate + O-phospho-L-serine ⇌ 3-phospho-hydroxypyruvate + L-glutamate  (intracellular)
   Genes: PLES_19011 or MetaCyc_GHJW_1924_MONOMER

5. 3-Phospho-D-glycerate:NAD+ 2-oxidoreductase (MNXR4184_i), EC 1.1.1.95
   H(+) + NADH(2-) + 3-phospho-hydroxypyruvate ⇌ 3-phospho-D-glycerate + NAD(+)  (intracellular)
   Genes: PLES_03121 or MetaCyc_GHJW_313_MONOMER

6. 2-Phospho-D-glycerate 2,3-phosphomutase (MNXR4195_i), EC 5.4.2.1, 5.4.2.4
   3-phospho-D-glycerate ⇌ 2-phospho-D-glycerate  (intracellular)
   Genes: PLES_55211 or MetaCyc_GHJW_3539_MONOMER or MetaCyc_GHJW_5610_MONOMER

7. 2-phospho-D-glycerate hydro-lyase (phosphoenolpyruvate-forming) (MNXR1898_i), EC 4.2.1.11
   H2O + phosphoenolpyruvate ⇌ 2-phospho-D-glycerate  (intracellular)
   Genes: PLES_14001 or MetaCyc_GHJW_1417_MONOMER

8. ATP:(R)-glycerate 2-phosphotransferase (MNXR2757_i), EC 2.7.1.165, 2.7.1.31
   H(+) + 2-phospho-D-glycerate + ADP ⇌ D-glycerate + ATP  (intracellular)
   Genes: MetaCyc_GHJW_4321_MONOMER

9. D-Glycerate:NAD+ 2-oxidoreductase (MNXR2769_i), EC 1.1.1.26, 1.1.1.29, 1.1.1.79, 1.1.1.81
   H(+) + NADH(2-) + 3-hydroxypyruvate ⇌ D-glycerate + NAD(+)  (intracellular)
   Genes: PLES_50111 or PLES_39131 or MetaCyc_GHJW_5083_MONOMER

10. Formaldehyde:NAD+ oxidoreductase (MNXR651_i), EC 1.2.1.22, 1.2.1.24, 1.2.1.3, 1.2.1.32, 1.2.1.46, 1.5.1.12
   H2O + formaldehyde + NAD(+) ⇌ 2 H(+) + NADH(2-) + formate  (intracellular)
   Genes: PLES_58161 or MetaCyc_GHJW_5912_MONOMER

11. Formate:NAD+ oxidoreductase (MNXR2200_i), EC 1.2.1.2
   formate + NAD(+) ⇌ NADH(2-) + CO(2)  (intracellular)
   Genes: PLES_51941 or PLES_51951 or PLES_51961 or PLES_51971

12. phosphate:oxaloacetate carboxy-lyase (adding phosphate;phosphoenolpyruvate-forming) (MNXR4381_i), EC 4.1.1.31
   H(+) + oxaloacetate + phosphate ⇌ CO(2) + H2O + phosphoenolpyruvate  (intracellular)
   Genes: PLES_12971 or PLES_55861

13. pyruvate:ferredoxin 2-oxidoreductase (CoA-acetylating) (MNXR56605_i), EC 1.2.7.-, 1.2.7.1
   H(+) + CO(2) + reduced ferredoxin + acetyl-CoA(4-) ⇌ CoA + oxidized ferredoxin + pyruvate  (intracellular)
   Genes: PLES_07751 or PLES_07761 or PLES_07771 or PLES_16431 or PLES_16441 or PLES_16451 or PLES_26171 or PLES_30541 or PLES_37401 or PLES_52141 or PLES_54041 or PLES_54051

14. ATP:pyruvate,water phosphotransferase (MNXR4414_i), EC 2.7.9.2
   H2O + pyruvate + ATP ⇌ 2 H(+) + AMP + phosphoenolpyruvate + phosphate  (intracellular)
   Genes: PLES_35591 or PLES_39141 or PLES_47071 or MetaCyc_GHJW_3608_MONOMER

15. formate:NADP+ oxidoreductase (MNXR6148_i), EC 1.2.1.2, 1.2.1.43
   formate + NADP(+) ⇌ CO(2) + NADPH  (intracellular)
   Genes: PLES_51941 or PLES_51951 or PLES_51961 or PLES_51971

16. S-(hydroxymethyl)glutathione dehydrogenase (MNXR2062_i), EC 1.-.-.-, 1.1.1.284
   H(+) + NADH(2-) + S-formylglutathionate(1-) ⇌ S-(hydroxymethyl)glutathione(1-) + NAD(+)  (intracellular)
   Genes: PLES_14061

17. S-(hydroxymethyl)glutathione synthase (MNXR2064_i), EC 4.4.1.22
   formaldehyde + glutathione ⇌ S-(hydroxymethyl)glutathione(1-)  (intracellular)

18. methanol:NAD+ oxidoreductase (MNXR640_i), EC 1.1.1.244
   H(+) + NADH(2-) + formaldehyde ⇌ methanol + NAD(+)  (intracellular)
   Genes: PLES_06911 or PLES_31791 or PLES_49981

19. Methanol:oxygen oxidereductase (MNXR10335_i), EC 1.1.3.13
   hydrogen peroxide + formaldehyde ⇌ methanol + dioxygen  (intracellular)
   Genes: PLES_06911 or PLES_31791 or PLES_49981

20. methanol:ferricytochrome-c oxidoreductase (MNXR14745_i), EC 1.1.2.7
   2 H(+) + 2 ferrocytochrome c + formaldehyde ⇌ methanol + 2 ferricytochrome c  (intracellular)
   Genes: PLES_06911 or PLES_31791 or PLES_49981

21. (S)-malate:NAD+ oxidoreductase (MNXR3464_i), EC 1.1.1.299, 1.1.1.37, 1.1.1.38
   H(+) + NADH(2-) + oxaloacetate ⇌ NAD(+) + (S)-malate  (intracellular)
   Genes: MetaCyc_GHJW_4109_MONOMER

22. (S)-Malate:CoA ligase (ADP-forming) (MNXR9750_i), EC 6.2.1.9
   CoA + ATP + (S)-malate ⇌ (S)-malyl-CoA + ADP + phosphate  (intracellular)
   Genes: MetaCyc_GHJW_3788_MONOMER

23. (3S)-3-carboxy-3-hydroxypropanoyl-CoA glyoxylate-lyase (acetyl-CoA-forming) (MNXR7109_i), EC 4.1.3.24
   acetyl-CoA(4-) + glyoxylate ⇌ (S)-malyl-CoA  (intracellular)

24. S-Formylglutathione hydrolase (MNXR4826_i), EC 3.1.2.12
   H2O + S-formylglutathionate(1-) ⇌ H(+) + formate + glutathione  (intracellular)
   Genes: PLES_14071

25. O-phospho-L-serine phosphohydrolase (MNXR4486_i), EC 3.1.3.2, 3.1.3.26, 3.1.3.3, 3.1.3.8
   H2O + O-phospho-L-serine ⇌ L-serine + phosphate  (intracellular)
   Genes: PLES_35721 or PLES_53461 or MetaCyc_GHJW_3621_MONOMER or MetaCyc_GHJW_4226_MONOMER or MetaCyc_GHJW_5435_MONOMER

26. 5,10-Methylenetetrahydrofolate:glycine hydroxymethyltransferase (MNXR2619_i), EC 2.1.2.1
   (6R)-5,10-methylenetetrahydrofolate + H2O + glycine ⇌ L-serine + (6S)-5,6,7,8-tetrahydrofolate  (intracellular)
   Genes: PLES_28501 or PLES_49871 or PLES_58101 or PLES_28521 or PLES_56091 or MetaCyc_GHJW_2893_MONOMER or MetaCyc_GHJW_4471_MONOMER or MetaCyc_GHJW_5059_MONOMER or MetaCyc_GHJW_5906_MONOMER

27. 5,10-methylenetetrahydromethanopterin:glycine hydroxymethyltransferase (MNXR18595_i), EC 2.1.2.-, 2.1.2.1
   H2O + glycine + 5,10-methylenetetrahydromethanopterin(3-) ⇌ L-serine + 5,6,7,8-tetrahydromethanopterin(3-)  (intracellular)
   Genes: PLES_28501 or PLES_49871 or PLES_58101

28. L-Serine:glyoxylate aminotransferase (MNXR5465_i), EC 2.6.1.45
   L-serine + glyoxylate ⇌ glycine + 3-hydroxypyruvate  (intracellular)
   Genes: PLES_28501 or PLES_49871 or PLES_58101

29. acetyl-CoA:phosphate acetyltransferase (MNXR4502_i), EC 2.3.1.8
   CoA + acetyl phosphate(2-) ⇌ acetyl-CoA(4-) + phosphate  (intracellular)
   Genes: PLES_44831 or MetaCyc_GHJW_4542_MONOMER

30. Acetate:CoA ligase (AMP-forming) (MNXR453_i), EC 6.2.1.1
   diphosphate(3-) + AMP + acetyl-CoA(4-) ⇌ CoA + acetate + ATP  (intracellular)
   Genes: PLES_27391 or PLES_44291 or PLES_51181 or MetaCyc_GHJW_1483_MONOMER or MetaCyc_GHJW_4487_MONOMER or MetaCyc_GHJW_5201_MONOMER

31. ATP:acetate phosphotransferase (MNXR390_i), EC 2.7.2.1, 2.7.2.15
   acetyl phosphate(2-) + ADP ⇌ acetate + ATP  (intracellular)
   Genes: PLES_44821 or MetaCyc_GHJW_4541_MONOMER

Genes: PLES_05531, MetaCyc_GHJW_555_MONOMER, MetaCyc_GHJW_1956_MONOMER, MetaCyc_GHJW_2253_MONOMER, PLES_14001, MetaCyc_GHJW_1417_MONOMER, PLES_55211, MetaCyc_GHJW_3539_MONOMER, MetaCyc_GHJW_5610_MONOMER, PLES_55001, MetaCyc_GHJW_5589_MONOMER, PLES_27391, PLES_44291, PLES_51181, MetaCyc_GHJW_1483_MONOMER, MetaCyc_GHJW_4487_MONOMER, MetaCyc_GHJW_5201_MONOMER, PLES_03121, MetaCyc_GHJW_313_MONOMER, PLES_50111, PLES_39131, MetaCyc_GHJW_5083_MONOMER, PLES_19011, MetaCyc_GHJW_1924_MONOMER, PLES_35721, PLES_53461, MetaCyc_GHJW_3621_MONOMER, MetaCyc_GHJW_4226_MONOMER, MetaCyc_GHJW_5435_MONOMER, PLES_28501, PLES_49871, PLES_58101, PLES_28521, PLES_56091, MetaCyc_GHJW_2893_MONOMER, MetaCyc_GHJW_4471_MONOMER, MetaCyc_GHJW_5059_MONOMER, MetaCyc_GHJW_5906_MONOMER, PLES_44831, MetaCyc_GHJW_4542_MONOMER, PLES_44821, MetaCyc_GHJW_4541_MONOMER, PLES_12971, PLES_55861, PLES_35591, PLES_39141, PLES_47071, MetaCyc_GHJW_3608_MONOMER, PLES_58161, MetaCyc_GHJW_5912_MONOMER, PLES_51941, PLES_51951, PLES_51961, PLES_51971, PLES_14071, PLES_14061, PLES_06911, PLES_31791, PLES_49981, PLES_07751, PLES_07761, PLES_07771, PLES_16431, PLES_16441, PLES_16451, PLES_26171, PLES_30541, PLES_37401, PLES_52141, PLES_54041, PLES_54051, MetaCyc_GHJW_4321_MONOMER, MetaCyc_GHJW_4109_MONOMER, MetaCyc_GHJW_3788_MONOMER